# Biosynthesis of amino acids - Methylocaldum szegediense
KEGG pathway msze01230
Organism: Methylocaldum szegediense (Prokaryotes > Bacteria > other Gammaproteobacteria > Methylocaldum)
Derived from the reference map by orthology, which does not show that the pathway is active here.
Class: Pathway map

Valine/isoleucine biosynthesis, pyruvate => valine / 2-oxobutanoate => isoleucine (module M00019, complete in this genome)
1) Pyruvate => (S)-2-Acetolactate. (S)-2-Acetolactate + CO2 <=> 2 Pyruvate (R00226, EC 2.2.1.6). Catalysed by acetolactate synthase I/II/III large subunit: ilvI (MSZNOR_1620); acetolactate synthase I/III small subunit: ilvH (MSZNOR_1619).
2) (S)-2-Acetolactate <=> 3-Hydroxy-3-methyl-2-oxobutanoic acid (R05071, EC 1.1.1.86). Catalysed by ketol-acid reductoisomerase: ilvC (MSZNOR_1618).
3) 3-Hydroxy-3-methyl-2-oxobutanoic acid => (R)-2,3-Dihydroxy-3-methylbutanoate. (R)-2,3-Dihydroxy-3-methylbutanoate + NADP+ <=> 3-Hydroxy-3-methyl-2-oxobutanoic acid + NADPH + H+ (R04440, EC 1.1.1.86). Catalysed by ketol-acid reductoisomerase: ilvC.
- Alternative to steps 2-3: (S)-2-Acetolactate => (R)-2,3-Dihydroxy-3-methylbutanoate. (R)-2,3-Dihydroxy-3-methylbutanoate + NADP+ <=> (S)-2-Acetolactate + NADPH + H+ (R04439, EC 1.1.1.86). Catalysed by ketol-acid reductoisomerase: ilvC.
4) (R)-2,3-Dihydroxy-3-methylbutanoate => 3-Methyl-2-oxobutanoic acid. (R)-2,3-Dihydroxy-3-methylbutanoate <=> 3-Methyl-2-oxobutanoic acid + H2O (R04441, EC 4.2.1.9). Catalysed by dihydroxy-acid dehydratase: ilvD (MSZNOR_2506).
5) 3-Methyl-2-oxobutanoic acid <=> L-Valine. L-Valine + 2-Oxoglutarate <=> 3-Methyl-2-oxobutanoic acid + L-Glutamate (R01214, EC 2.6.1.42). Catalysed by branched-chain amino acid aminotransferase: ilvE (MSZNOR_1197).
6) New starting compound: 2-Oxobutanoate => (S)-2-Aceto-2-hydroxybutanoate. Pyruvate + 2-Oxobutanoate <=> (S)-2-Aceto-2-hydroxybutanoate + CO2 (R08648, EC 2.2.1.6). Catalysed by acetolactate synthase I/II/III large subunit: ilvI; acetolactate synthase I/III small subunit: ilvH.
7) (S)-2-Aceto-2-hydroxybutanoate <=> (R)-3-Hydroxy-3-methyl-2-oxopentanoate (R05069, EC 1.1.1.86). Catalysed by ketol-acid reductoisomerase: ilvC.
8) (R)-3-Hydroxy-3-methyl-2-oxopentanoate => (R)-2,3-Dihydroxy-3-methylpentanoate. (R)-2,3-Dihydroxy-3-methylpentanoate + NADP+ <=> (R)-3-Hydroxy-3-methyl-2-oxopentanoate + NADPH + H+ (R05068, EC 1.1.1.86). Catalysed by ketol-acid reductoisomerase: ilvC.
9) (R)-2,3-Dihydroxy-3-methylpentanoate => (S)-3-Methyl-2-oxopentanoic acid. (R)-2,3-Dihydroxy-3-methylpentanoate <=> (S)-3-Methyl-2-oxopentanoic acid + H2O (R05070, EC 4.2.1.9). Catalysed by dihydroxy-acid dehydratase: ilvD.
10) (S)-3-Methyl-2-oxopentanoic acid <=> L-Isoleucine. L-Isoleucine + 2-Oxoglutarate <=> (S)-3-Methyl-2-oxopentanoic acid + L-Glutamate (R02199, EC 2.6.1.42). Catalysed by branched-chain amino acid aminotransferase: ilvE.

Lysine biosynthesis, succinyl-DAP pathway, aspartate => lysine (module M00016, complete in this genome)
1) L-Aspartate => 4-Phospho-L-aspartate. ATP + L-Aspartate <=> ADP + 4-Phospho-L-aspartate (R00480, EC 2.7.2.4). Catalysed by aspartate kinase: MSZNOR_3633.
2) 4-Phospho-L-aspartate => L-Aspartate 4-semialdehyde. L-Aspartate 4-semialdehyde + Orthophosphate + NADP+ <=> 4-Phospho-L-aspartate + NADPH + H+ (R02291, EC 1.2.1.11). Catalysed by aspartate-semialdehyde dehydrogenase: asd (MSZNOR_1147).
3) L-Aspartate 4-semialdehyde => (2S,4S)-4-Hydroxy-2,3,4,5-tetrahydrodipicolinate. L-Aspartate 4-semialdehyde + Pyruvate <=> (2S,4S)-4-Hydroxy-2,3,4,5-tetrahydrodipicolinate + H2O (R10147, EC 4.3.3.7). Catalysed by 4-hydroxy-tetrahydrodipicolinate synthase: MSZNOR_2942, dapA (MSZNOR_4562).
4) (2S,4S)-4-Hydroxy-2,3,4,5-tetrahydrodipicolinate => 2,3,4,5-Tetrahydrodipicolinate. 2,3,4,5-Tetrahydrodipicolinate + NAD+ + H2O <=> (2S,4S)-4-Hydroxy-2,3,4,5-tetrahydrodipicolinate + NADH + H+ (R04198, EC 1.17.1.8). Catalysed by 4-hydroxy-tetrahydrodipicolinate reductase: dapB (MSZNOR_3548). Alternatively: 2,3,4,5-Tetrahydrodipicolinate + NADP+ + H2O <=> (2S,4S)-4-Hydroxy-2,3,4,5-tetrahydrodipicolinate + NADPH + H+ (R04199, EC 1.17.1.8). Catalysed by 4-hydroxy-tetrahydrodipicolinate reductase: dapB.
5) 2,3,4,5-Tetrahydrodipicolinate => N-Succinyl-2-L-amino-6-oxoheptanedioate. Succinyl-CoA + 2,3,4,5-Tetrahydrodipicolinate + H2O <=> CoA + N-Succinyl-2-L-amino-6-oxoheptanedioate (R04365, EC 2.3.1.117). Catalysed by 2,3,4,5-tetrahydropyridine-2,6-dicarboxylate N-succinyltransferase: dapD (MSZNOR_3604).
6) N-Succinyl-2-L-amino-6-oxoheptanedioate => N-Succinyl-LL-2,6-diaminoheptanedioate. N-Succinyl-LL-2,6-diaminoheptanedioate + 2-Oxoglutarate <=> N-Succinyl-2-L-amino-6-oxoheptanedioate + L-Glutamate (R04475, EC 2.6.1.17). Catalysed by acetylornithine/N-succinyldiaminopimelate aminotransferase: argD (MSZNOR_4362); N-succinyldiaminopimelate aminotransferase: MSZNOR_3605.
7) N-Succinyl-LL-2,6-diaminoheptanedioate => LL-2,6-Diaminoheptanedioate. N-Succinyl-LL-2,6-diaminoheptanedioate + H2O <=> Succinate + LL-2,6-Diaminoheptanedioate (R02734, EC 3.5.1.18). Catalysed by succinyl-diaminopimelate desuccinylase: dapE (MSZNOR_4592).
8) LL-2,6-Diaminoheptanedioate <=> meso-2,6-Diaminoheptanedioate (R02735, EC 5.1.1.7). Catalysed by diaminopimelate epimerase: dapF (MSZNOR_1489).
9) meso-2,6-Diaminoheptanedioate => L-Lysine. meso-2,6-Diaminoheptanedioate <=> L-Lysine + CO2 (R00451, EC 4.1.1.20). Catalysed by diaminopimelate decarboxylase: lysA (MSZNOR_1488), MSZNOR_4794.

Histidine biosynthesis, PRPP => histidine (module M00026, complete in this genome)
1) 5-Phospho-alpha-D-ribose 1-diphosphate => 1-(5-Phospho-D-ribosyl)-ATP. 1-(5-Phospho-D-ribosyl)-ATP + Diphosphate <=> ATP + 5-Phospho-alpha-D-ribose 1-diphosphate (R01071, EC 2.4.2.17). Catalysed by ATP phosphoribosyltransferase: hisG (MSZNOR_2033); ATP phosphoribosyltransferase regulatory subunit: hisZ (MSZNOR_0225).
2) 1-(5-Phospho-D-ribosyl)-ATP => Phosphoribosyl-AMP. 1-(5-Phospho-D-ribosyl)-ATP + H2O <=> Phosphoribosyl-AMP + Diphosphate (R04035, EC 3.6.1.31). Catalysed by phosphoribosyl-ATP pyrophosphohydrolase: hisE (MSZNOR_4208).
3) Phosphoribosyl-AMP => 5-(5-Phospho-D-ribosylaminoformimino)-1-(5-phosphoribosyl)-imidazole-4-carboxamide. Phosphoribosyl-AMP + H2O <=> 5-(5-Phospho-D-ribosylaminoformimino)-1-(5-phosphoribosyl)-imidazole-4-carboxamide (R04037, EC 3.5.4.19). Catalysed by phosphoribosyl-AMP cyclohydrolase: hisI (MSZNOR_4207).
4) 5-(5-Phospho-D-ribosylaminoformimino)-1-(5-phosphoribosyl)-imidazole-4-carboxamide <=> N-(5'-Phospho-D-1'-ribulosylformimino)-5-amino-1-(5''-phospho-D-ribosyl)-4-imidazolecarboxamide (R04640, EC 5.3.1.16). Catalysed by phosphoribosylformimino-5-aminoimidazole carboxamide ribotide isomerase: MSZNOR_2913, hisA (MSZNOR_4205).
5) N-(5'-Phospho-D-1'-ribulosylformimino)-5-amino-1-(5''-phospho-D-ribosyl)-4-imidazolecarboxamide => D-erythro-1-(Imidazol-4-yl)glycerol 3-phosphate. N-(5'-Phospho-D-1'-ribulosylformimino)-5-amino-1-(5''-phospho-D-ribosyl)-4-imidazolecarboxamide + L-Glutamine <=> D-erythro-1-(Imidazol-4-yl)glycerol 3-phosphate + 1-(5'-Phosphoribosyl)-5-amino-4-imidazolecarboxamide + L-Glutamate (R04558, EC 4.3.2.10). Catalysed by imidazole glycerol-phosphate synthase subunit HisF: hisF (MSZNOR_4206); imidazole glycerol-phosphate synthase subunit HisH: hisH (MSZNOR_4204).
6) D-erythro-1-(Imidazol-4-yl)glycerol 3-phosphate => 3-(Imidazol-4-yl)-2-oxopropyl phosphate. D-erythro-1-(Imidazol-4-yl)glycerol 3-phosphate <=> 3-(Imidazol-4-yl)-2-oxopropyl phosphate + H2O (R03457, EC 4.2.1.19). Catalysed by imidazoleglycerol-phosphate dehydratase: hisB (MSZNOR_4203).
7) 3-(Imidazol-4-yl)-2-oxopropyl phosphate => L-Histidinol phosphate. L-Histidinol phosphate + 2-Oxoglutarate <=> 3-(Imidazol-4-yl)-2-oxopropyl phosphate + L-Glutamate (R03243, EC 2.6.1.9). Catalysed by histidinol-phosphate aminotransferase: MSZNOR_1273, hisC (MSZNOR_2031), hisC (MSZNOR_3537).
8) L-Histidinol phosphate => L-Histidinol. L-Histidinol phosphate + H2O <=> L-Histidinol + Orthophosphate (R03013, EC 3.1.3.15). Catalysed by histidinol-phosphatase: MSZNOR_4582.
9) L-Histidinol => L-Histidinal. L-Histidinol + NAD+ <=> L-Histidinal + NADH + H+ (R03012, EC 1.1.1.23). Catalysed by histidinol dehydrogenase: hisD (MSZNOR_2032).
10) L-Histidinal => L-Histidine. L-Histidinal + H2O + NAD+ <=> L-Histidine + NADH + H+ (R01163, EC 1.1.1.23). Catalysed by histidinol dehydrogenase: hisD.

Shikimate pathway, phosphoenolpyruvate + erythrose-4P => chorismate (module M00022, complete in this genome)
1) Phosphoenolpyruvate + D-Erythrose 4-phosphate => 2-Dehydro-3-deoxy-D-arabino-heptonate 7-phosphate. Phosphoenolpyruvate + D-Erythrose 4-phosphate + H2O <=> 2-Dehydro-3-deoxy-D-arabino-heptonate 7-phosphate + Orthophosphate (R01826, EC 2.5.1.54). Catalysed by 3-deoxy-7-phosphoheptulonate synthase: aroG (MSZNOR_3682).
2) 2-Dehydro-3-deoxy-D-arabino-heptonate 7-phosphate => 3-Dehydroquinate. 2-Dehydro-3-deoxy-D-arabino-heptonate 7-phosphate <=> 3-Dehydroquinate + Orthophosphate (R03083, EC 4.2.3.4). Catalysed by 3-dehydroquinate synthase: aroB (MSZNOR_3825).
3) 3-Dehydroquinate => 3-Dehydroshikimate. 3-Dehydroquinate <=> 3-Dehydroshikimate + H2O (R03084, EC 4.2.1.10). Catalysed by 3-dehydroquinate dehydratase II: aroQ (MSZNOR_1346).
4) 3-Dehydroshikimate => Shikimate. Shikimate + NADP+ <=> 3-Dehydroshikimate + NADPH + H+ (R02413, EC 1.1.1.25). Catalysed by shikimate dehydrogenase: aroE (MSZNOR_4212).
5) Shikimate => Shikimate 3-phosphate. ATP + Shikimate <=> ADP + Shikimate 3-phosphate (R02412, EC 2.7.1.71). Catalysed by shikimate kinase: aroK (MSZNOR_3824).
6) Shikimate 3-phosphate => 5-O-(1-Carboxyvinyl)-3-phosphoshikimate. Phosphoenolpyruvate + Shikimate 3-phosphate <=> Orthophosphate + 5-O-(1-Carboxyvinyl)-3-phosphoshikimate (R03460, EC 2.5.1.19). Catalysed by 3-phosphoshikimate 1-carboxyvinyltransferase: aroA (MSZNOR_3539).
7) 5-O-(1-Carboxyvinyl)-3-phosphoshikimate => Chorismate. 5-O-(1-Carboxyvinyl)-3-phosphoshikimate <=> Chorismate + Orthophosphate (R01714, EC 4.2.3.5). Catalysed by chorismate synthase: aroC (MSZNOR_4915).

Tryptophan biosynthesis, chorismate => tryptophan (module M00023, complete in this genome)
1) Chorismate => Anthranilate. Chorismate + Ammonia <=> Anthranilate + Pyruvate + H2O (R00985, EC 4.1.3.27). Catalysed by anthranilate synthase component I: trpE (MSZNOR_1330); anthranilate synthase component II: pabA (MSZNOR_1331). Alternatively: Chorismate + L-Glutamine <=> Anthranilate + Pyruvate + L-Glutamate (R00986, EC 4.1.3.27). Catalysed by anthranilate synthase component I: trpE; anthranilate synthase component II: pabA.
2) Anthranilate => N-(5-Phospho-D-ribosyl)anthranilate. N-(5-Phospho-D-ribosyl)anthranilate + Diphosphate <=> Anthranilate + 5-Phospho-alpha-D-ribose 1-diphosphate (R01073, EC 2.4.2.18). Catalysed by anthranilate phosphoribosyltransferase: trpD (MSZNOR_1332).
3) N-(5-Phospho-D-ribosyl)anthranilate <=> 1-(2-Carboxyphenylamino)-1-deoxy-D-ribulose 5-phosphate (R03509, EC 5.3.1.24). Catalysed by phosphoribosylanthranilate isomerase: trpF (MSZNOR_0580).
4) 1-(2-Carboxyphenylamino)-1-deoxy-D-ribulose 5-phosphate => Indoleglycerol phosphate. 1-(2-Carboxyphenylamino)-1-deoxy-D-ribulose 5-phosphate <=> Indoleglycerol phosphate + CO2 + H2O (R03508, EC 4.1.1.48). Catalysed by indole-3-glycerol phosphate synthase: trpC (MSZNOR_1333).
5) Indoleglycerol phosphate => L-Tryptophan. L-Serine + Indoleglycerol phosphate <=> L-Tryptophan + D-Glyceraldehyde 3-phosphate + H2O (R02722, EC 4.2.1.20). Catalysed by tryptophan synthase alpha chain: trpA (MSZNOR_0582); tryptophan synthase beta chain: trpB (MSZNOR_0581).

Ornithine biosynthesis, glutamate => ornithine (module M00028, complete in this genome)
1) L-Glutamate => N-Acetyl-L-glutamate. Acetyl-CoA + L-Glutamate <=> CoA + N-Acetyl-L-glutamate (R00259, EC 2.3.1.1). Catalysed by glutamate N-acetyltransferase / amino-acid N-acetyltransferase: argJ (MSZNOR_4251); amino-acid N-acetyltransferase: argA (MSZNOR_4103).
2) N-Acetyl-L-glutamate => N-Acetyl-L-glutamate 5-phosphate. ATP + N-Acetyl-L-glutamate <=> ADP + N-Acetyl-L-glutamate 5-phosphate (R02649, EC 2.7.2.8). Catalysed by acetylglutamate kinase: argB (MSZNOR_2516).
3) N-Acetyl-L-glutamate 5-phosphate => N-Acetyl-L-glutamate 5-semialdehyde. N-Acetyl-L-glutamate 5-semialdehyde + Orthophosphate + NADP+ <=> N-Acetyl-L-glutamate 5-phosphate + NADPH + H+ (R03443, EC 1.2.1.38). Catalysed by N-acetyl-gamma-glutamyl-phosphate reductase: argC (MSZNOR_4911).
4) N-Acetyl-L-glutamate 5-semialdehyde => N-Acetylornithine. N-Acetylornithine + 2-Oxoglutarate <=> N-Acetyl-L-glutamate 5-semialdehyde + L-Glutamate (R02283, EC 2.6.1.11). Catalysed by acetylornithine/N-succinyldiaminopimelate aminotransferase: argD.
5) N-Acetylornithine => L-Ornithine. N-Acetylornithine + H2O <=> Acetate + L-Ornithine (R00669, EC 3.5.1.16). Catalysed by acetylornithine deacetylase: argE (MSZNOR_4102). Alternatively: N-Acetylornithine + L-Glutamate <=> L-Ornithine + N-Acetyl-L-glutamate (R02282, EC 2.3.1.35). Catalysed by glutamate N-acetyltransferase / amino-acid N-acetyltransferase: argJ.

Glycolysis, core module involving three-carbon compounds (module M00002, complete in this genome)
1) Glycerone phosphate <=> D-Glyceraldehyde 3-phosphate. D-Glyceraldehyde 3-phosphate <=> Glycerone phosphate (R01015, EC 5.3.1.1). Catalysed by triosephosphate isomerase (TIM): tpiA (MSZNOR_1229).
2) D-Glyceraldehyde 3-phosphate <=> 3-Phospho-D-glyceroyl phosphate. D-Glyceraldehyde 3-phosphate + Orthophosphate + NAD+ <=> 3-Phospho-D-glyceroyl phosphate + NADH + H+ (R01061, EC 1.2.1.12). Catalysed by glyceraldehyde 3-phosphate dehydrogenase (phosphorylating): gapA (MSZNOR_2226).
3) 3-Phospho-D-glyceroyl phosphate <=> 3-Phospho-D-glycerate. ATP + 3-Phospho-D-glycerate <=> ADP + 3-Phospho-D-glyceroyl phosphate (R01512, EC 2.7.2.3). Catalysed by phosphoglycerate kinase: pgk (MSZNOR_1185).
4) 3-Phospho-D-glycerate <=> 2-Phospho-D-glycerate. 2-Phospho-D-glycerate <=> 3-Phospho-D-glycerate (R01518, EC 5.4.2.12). Catalysed by 2,3-bisphosphoglycerate-independent phosphoglycerate mutase: gpmM (MSZNOR_4263).
5) 2-Phospho-D-glycerate <=> Phosphoenolpyruvate. 2-Phospho-D-glycerate <=> Phosphoenolpyruvate + H2O (R00658, EC 4.2.1.11). Catalysed by enolase 1/2/3: eno (MSZNOR_4503).
6) Phosphoenolpyruvate => Pyruvate. ATP + Pyruvate <=> ADP + Phosphoenolpyruvate (R00200, EC 2.7.1.40). Catalysed by pyruvate kinase: pykA (MSZNOR_2225).

Pentose phosphate pathway, non-oxidative phase, fructose-6P => ribose-5P (module M00007, complete in this genome)
1) D-Fructose 6-phosphate + D-Glyceraldehyde 3-phosphate <=> D-Erythrose 4-phosphate + D-Xylulose 5-phosphate (R01067, EC 2.2.1.1). Catalysed by transketolase: tktA (MSZNOR_0779), MSZNOR_0903.
2) D-Erythrose 4-phosphate + D-Fructose 6-phosphate <=> Sedoheptulose 7-phosphate + D-Glyceraldehyde 3-phosphate. Sedoheptulose 7-phosphate + D-Glyceraldehyde 3-phosphate <=> D-Erythrose 4-phosphate + D-Fructose 6-phosphate (R08575, EC 2.2.1.2). Catalysed by transaldolase: MSZNOR_3518.
3) Sedoheptulose 7-phosphate + D-Glyceraldehyde 3-phosphate <=> D-Ribose 5-phosphate + D-Xylulose 5-phosphate (R01641, EC 2.2.1.1). Catalysed by transketolase: tktA, MSZNOR_0903.
4) D-Xylulose 5-phosphate <=> D-Ribulose 5-phosphate. D-Ribulose 5-phosphate <=> D-Xylulose 5-phosphate (R01529, EC 5.1.3.1). Catalysed by ribulose-phosphate 3-epimerase: rpe (MSZNOR_1328).
5) D-Ribulose 5-phosphate <=> D-Ribose 5-phosphate. D-Ribose 5-phosphate <=> D-Ribulose 5-phosphate (R01056, EC 5.3.1.6). Catalysed by ribose 5-phosphate isomerase A: rpiA (MSZNOR_2820); ribose 5-phosphate isomerase B: rpiB (MSZNOR_2474).

Formaldehyde assimilation, ribulose monophosphate pathway (module M00345, complete in this genome)
1) D-Ribulose 5-phosphate + Formaldehyde <=> D-arabino-Hex-3-ulose 6-phosphate (R05338, EC 4.1.2.43). Catalysed by 3-hexulose-6-phosphate synthase: rmpA (MSZNOR_0773); 3-hexulose-6-phosphate synthase / 6-phospho-3-hexuloisomerase: MSZNOR_0752.
2) D-arabino-Hex-3-ulose 6-phosphate <=> D-Fructose 6-phosphate (R05339, EC 5.3.1.27). Catalysed by 6-phospho-3-hexuloisomerase: rmpB (MSZNOR_0774); 3-hexulose-6-phosphate synthase / 6-phospho-3-hexuloisomerase: MSZNOR_0752.
3) D-Fructose 6-phosphate <=> D-Fructose 1,6-bisphosphate. ATP + D-Fructose 6-phosphate <=> ADP + D-Fructose 1,6-bisphosphate (R00756, EC 2.7.1.11). Catalysed by ATP-dependent phosphofructokinase / diphosphate-dependent phosphofructokinase: pfp (MSZNOR_2555).
4) D-Fructose 1,6-bisphosphate <=> D-Glyceraldehyde 3-phosphate. D-Fructose 1,6-bisphosphate <=> Glycerone phosphate + D-Glyceraldehyde 3-phosphate (R01068, EC 4.1.2.13). Catalysed by fructose-bisphosphate aldolase, class I: MSZNOR_3238; fructose-bisphosphate aldolase, class II: fba (MSZNOR_0780), MSZNOR_0835.

Citrate cycle, first carbon oxidation, oxaloacetate => 2-oxoglutarate (module M00010, complete in this genome)
1) Oxaloacetate + Acetyl-CoA => Citrate. Citrate + CoA <=> Acetyl-CoA + H2O + Oxaloacetate (R00351, EC 2.3.3.1). Catalysed by citrate synthase: gltA (MSZNOR_0577), gltA (MSZNOR_0733).
2) Citrate => Isocitrate. Citrate <=> cis-Aconitate + H2O (R01325, EC 4.2.1.3). Catalysed by aconitate hydratase 2 / 2-methylisocitrate dehydratase: acnB (MSZNOR_0593); aconitate hydratase A / 2-methylisocitrate dehydratase: acnA (MSZNOR_1075). Then: Isocitrate <=> cis-Aconitate + H2O (R01900, EC 4.2.1.3). Catalysed by aconitate hydratase 2 / 2-methylisocitrate dehydratase: acnB; aconitate hydratase A / 2-methylisocitrate dehydratase: acnA. Alternatively: Citrate <=> Isocitrate (R01324, EC 4.2.1.3). Catalysed by aconitate hydratase 2 / 2-methylisocitrate dehydratase: acnB; aconitate hydratase A / 2-methylisocitrate dehydratase: acnA.
3) Isocitrate => 2-Oxoglutarate. Isocitrate + NADP+ <=> Oxalosuccinate + NADPH + H+ (R01899, EC 1.1.1.42). Catalysed by isocitrate dehydrogenase: icd (MSZNOR_4960). Then: Oxalosuccinate <=> 2-Oxoglutarate + CO2 (R00268, EC 1.1.1.42). Catalysed by isocitrate dehydrogenase: icd. Alternatively: Isocitrate + NADP+ <=> 2-Oxoglutarate + CO2 + NADPH + H+ (R00267, EC 1.1.1.42). Catalysed by isocitrate dehydrogenase: icd. Alternatively: Isocitrate + NAD+ <=> 2-Oxoglutarate + CO2 + NADH + H+ (R00709, EC 1.1.1.41). Catalysed by isocitrate dehydrogenase (NAD+): MSZNOR_2951.

Proline biosynthesis, glutamate => proline (module M00015, complete in this genome)
1) L-Glutamate => L-Glutamyl 5-phosphate. ATP + L-Glutamate <=> ADP + L-Glutamyl 5-phosphate (R00239, EC 2.7.2.11). Catalysed by glutamate 5-kinase: proB (MSZNOR_2927).
2) L-Glutamyl 5-phosphate => L-Glutamate 5-semialdehyde. L-Glutamate 5-semialdehyde + Orthophosphate + NADP+ <=> L-Glutamyl 5-phosphate + NADPH + H+ (R03313, EC 1.2.1.41). Catalysed by glutamate-5-semialdehyde dehydrogenase: proA (MSZNOR_4001).
3) L-Glutamate 5-semialdehyde => (S)-1-Pyrroline-5-carboxylate. L-Glutamate 5-semialdehyde <=> (S)-1-Pyrroline-5-carboxylate + H2O (R03314). Non-enzymatic.
4) (S)-1-Pyrroline-5-carboxylate => L-Proline. L-Proline + NADP+ <=> (S)-1-Pyrroline-5-carboxylate + NADPH + H+ (R01251, EC 1.5.1.2). Catalysed by pyrroline-5-carboxylate reductase: proC (MSZNOR_4598).

Arginine biosynthesis, ornithine => arginine (module M00844, complete in this genome)
1) Carbamoyl phosphate + L-Ornithine => L-Citrulline. Carbamoyl phosphate + L-Ornithine <=> Orthophosphate + L-Citrulline (R01398, EC 2.1.3.3). Catalysed by ornithine carbamoyltransferase: argF (MSZNOR_4363).
2) L-Citrulline + L-Aspartate => N-(L-Arginino)succinate. ATP + L-Citrulline + L-Aspartate <=> AMP + Diphosphate + N-(L-Arginino)succinate (R01954, EC 6.3.4.5). Catalysed by argininosuccinate synthase: argG (MSZNOR_3523).
3) N-(L-Arginino)succinate => L-Arginine + Fumarate. N-(L-Arginino)succinate <=> Fumarate + L-Arginine (R01086, EC 4.3.2.1). Catalysed by argininosuccinate lyase: argH (MSZNOR_3415).

Methionine biosynthesis, aspartate => homoserine => methionine (module M00017, partly present)
1) L-Aspartate => 4-Phospho-L-aspartate. Reaction R00480 (MSZNOR_3633), as in step 1 of module M00016.
2) 4-Phospho-L-aspartate => L-Aspartate 4-semialdehyde. Reaction R02291 (asd), as in step 2 of module M00016.
3) L-Aspartate 4-semialdehyde => L-Homoserine. L-Homoserine + NAD+ <=> L-Aspartate 4-semialdehyde + NADH + H+ (R01773, EC 1.1.1.3). Catalysed by homoserine dehydrogenase: hom (MSZNOR_4357). Alternatively: L-Homoserine + NADP+ <=> L-Aspartate 4-semialdehyde + NADPH + H+ (R01775, EC 1.1.1.3). Catalysed by homoserine dehydrogenase: hom.
4) L-Homoserine => O-Succinyl-L-homoserine. Succinyl-CoA + L-Homoserine <=> CoA + O-Succinyl-L-homoserine (R01777, EC 2.3.1.46). Catalysed by homoserine O-succinyltransferase/O-acetyltransferase: metAS (MSZNOR_1861).
5) O-Succinyl-L-homoserine => L-Cystathionine. Reaction R03260. No gene is listed for this step.
6) From the product of step 3: L-Homoserine => O-Phospho-L-homoserine. Reaction R01771. No gene is listed for this step.
7) O-Phospho-L-homoserine => L-Cystathionine. Reaction R13363. No gene is listed for this step.
8) L-Cystathionine => L-Homocysteine. Reaction R01286. No gene is listed for this step.
9) L-Homocysteine => L-Methionine. 5-Methyltetrahydrofolate + L-Homocysteine <=> Tetrahydrofolate + L-Methionine (R00946, EC 2.1.1.13). Catalysed by 5-methyltetrahydrofolate--homocysteine methyltransferase: metH (MSZNOR_1457). Alternatively: 5-Methyltetrahydropteroyltri-L-glutamate + L-Homocysteine <=> Tetrahydropteroyltri-L-glutamate + L-Methionine (R04405, EC 2.1.1.14). Catalysed by 5-methyltetrahydropteroyltriglutamate--homocysteine methyltransferase: metE (MSZNOR_0963).

Tyrosine biosynthesis, chorismate => HPP => tyrosine (module M00025, partly present)
1) Chorismate <=> Prephenate (R01715, EC 5.4.99.5). Catalysed by chorismate mutase / prephenate dehydratase: pheA (MSZNOR_3536).
2) Prephenate => 3-(4-Hydroxyphenyl)pyruvate. Prephenate + NAD+ <=> 3-(4-Hydroxyphenyl)pyruvate + CO2 + NADH + H+ (R01728, EC 1.3.1.12). Catalysed by prephenate dehydrogenase: MSZNOR_3538.
3) 3-(4-Hydroxyphenyl)pyruvate => L-Tyrosine. L-Tyrosine + 2-Oxoglutarate <=> 3-(4-Hydroxyphenyl)pyruvate + L-Glutamate (R00734, EC 2.6.1.1, 2.6.1.9). Catalysed by aspartate aminotransferase: aatA (MSZNOR_3515); histidinol-phosphate aminotransferase: MSZNOR_1273, hisC.

Isoleucine biosynthesis, pyruvate => 2-oxobutanoate (module M00535, partly present)
1) Pyruvate => (R)-2-Methylmalate. Reaction R07399. No gene is listed for this step.
2) (R)-2-Methylmalate => 2-Methylmaleate. (R)-2-Methylmalate <=> 2-Methylmaleate + H2O (R03896, EC 4.2.1.35). Catalysed by 3-isopropylmalate/(R)-2-methylmalate dehydratase large subunit: leuC (MSZNOR_1150); 3-isopropylmalate/(R)-2-methylmalate dehydratase small subunit: leuD (MSZNOR_1149).
3) 2-Methylmaleate => D-erythro-3-Methylmalate. 2-Methylmaleate + H2O <=> D-erythro-3-Methylmalate (R03898, EC 4.2.1.35). Catalysed by 3-isopropylmalate/(R)-2-methylmalate dehydratase large subunit: leuC; 3-isopropylmalate/(R)-2-methylmalate dehydratase small subunit: leuD.
4) D-erythro-3-Methylmalate => 2-Oxobutanoate. 2-Oxobutanoate + CO2 + NADH + H+ <=> D-erythro-3-Methylmalate + NAD+ (R00994, EC 1.1.1.85). Catalysed by 3-isopropylmalate dehydrogenase: leuB (MSZNOR_1148).

Serine biosynthesis, glycerate-3P => serine (module M00020, partly present)
1) 3-Phospho-D-glycerate <=> 3-Phosphonooxypyruvate. 3-Phospho-D-glycerate + NAD+ <=> 3-Phosphonooxypyruvate + NADH + H+ (R01513, EC 1.1.1.95). Catalysed by D-3-phosphoglycerate dehydrogenase / 2-oxoglutarate reductase: MSZNOR_3535.
2) 3-Phosphonooxypyruvate <=> O-Phospho-L-serine. O-Phospho-L-serine + 2-Oxoglutarate <=> 3-Phosphonooxypyruvate + L-Glutamate (R04173, EC 2.6.1.52). Catalysed by phosphoserine aminotransferase: serC (MSZNOR_3534).
3) O-Phospho-L-serine => L-Serine. Reaction R00582. No gene is listed for this step.

Further reactions
- N-Acetyl-L-citrulline => L-Citrulline. N-Acetyl-L-citrulline + H2O <=> Acetate + L-Citrulline (R09107, EC 3.5.1.16). Catalysed by acetylornithine deacetylase: argE.
- L-Threonine => 2-Oxobutanoate. L-Threonine <=> 2-Oxobutanoate + Ammonia (R00996, EC 4.3.1.19). Catalysed by threonine dehydratase: MSZNOR_2043, ilvA (MSZNOR_2821).
- L-Methionine => S-Adenosyl-L-methionine. Orthophosphate + Diphosphate + S-Adenosyl-L-methionine <=> ATP + L-Methionine + H2O (R00177, EC 2.5.1.6). Catalysed by S-adenosylmethionine synthetase: metK (MSZNOR_3153), metK (MSZNOR_3381).
- S-Adenosyl-L-homocysteine => S-Ribosyl-L-homocysteine. S-Adenosyl-L-homocysteine + H2O <=> S-Ribosyl-L-homocysteine + Adenine (R00194, EC 3.2.2.9). Catalysed by adenosylhomocysteine nucleosidase: MSZNOR_4073.
- O-Phospho-L-homoserine => L-Threonine. O-Phospho-L-homoserine + H2O <=> L-Threonine + Orthophosphate (R01466, EC 4.2.3.1). Catalysed by threonine synthase: thrC (MSZNOR_4359).
- Prephenate => Phenylpyruvate. Prephenate <=> Phenylpyruvate + H2O + CO2 (R01373, EC 4.2.1.51). Catalysed by chorismate mutase / prephenate dehydratase: pheA.
- Phenylpyruvate => L-Phenylalanine. L-Phenylalanine + 2-Oxoglutarate <=> Phenylpyruvate + L-Glutamate (R00694, EC 2.6.1.1, 2.6.1.9). Catalysed by aspartate aminotransferase: aatA; histidinol-phosphate aminotransferase: MSZNOR_1273, hisC.
- L-Arogenate => L-Phenylalanine. L-Arogenate <=> L-Phenylalanine + H2O + CO2 (R00691, EC 4.2.1.51). Catalysed by chorismate mutase / prephenate dehydratase: pheA.
- L-Serine => O-Acetyl-L-serine. L-Serine + Acetyl-CoA <=> O-Acetyl-L-serine + CoA (R00586, EC 2.3.1.30). Catalysed by serine O-acetyltransferase: srpH (MSZNOR_0860), nifP (MSZNOR_3057), MSZNOR_4672.
- D-Ribose 5-phosphate => 5-Phospho-alpha-D-ribose 1-diphosphate. ATP + D-Ribose 5-phosphate <=> AMP + 5-Phospho-alpha-D-ribose 1-diphosphate (R01049, EC 2.7.6.1). Catalysed by ribose-phosphate pyrophosphokinase: MSZNOR_2108, prs (MSZNOR_2787), prs (MSZNOR_2851).
- Pyruvate => Oxaloacetate. ATP + Pyruvate + HCO3- <=> ADP + Orthophosphate + Oxaloacetate (R00344, EC 6.4.1.1). Catalysed by pyruvate carboxylase subunit A: cfiB (MSZNOR_3270); pyruvate carboxylase subunit B: pycB (MSZNOR_3271).
- 3-Methyl-2-oxobutanoic acid => alpha-Isopropylmalate. alpha-Isopropylmalate + CoA <=> Acetyl-CoA + 3-Methyl-2-oxobutanoic acid + H2O (R01213, EC 2.3.3.13). Catalysed by 2-isopropylmalate synthase: leuA (MSZNOR_1615), leuA (MSZNOR_2279).
- alpha-Isopropylmalate => (2R,3S)-3-Isopropylmalate. (2R,3S)-3-Isopropylmalate <=> alpha-Isopropylmalate (R10170, EC 4.2.1.33). Catalysed by 3-isopropylmalate/(R)-2-methylmalate dehydratase large subunit: leuC; 3-isopropylmalate/(R)-2-methylmalate dehydratase small subunit: leuD.
- (2R,3S)-3-Isopropylmalate => 4-Methyl-2-oxopentanoate. (2R,3S)-3-Isopropylmalate + NAD+ <=> 4-Methyl-2-oxopentanoate + CO2 + NADH + H+ (R10052, EC 1.1.1.85). Catalysed by 3-isopropylmalate dehydrogenase: leuB.
- L-Aspartate <=> Oxaloacetate. L-Aspartate + 2-Oxoglutarate <=> Oxaloacetate + L-Glutamate (R00355, EC 2.6.1.1). Catalysed by aspartate aminotransferase: aatA.
- L-Aspartate => L-Asparagine. ATP + L-Aspartate + L-Glutamine + H2O <=> AMP + Diphosphate + L-Asparagine + L-Glutamate (R00578, EC 6.3.5.4). Catalysed by asparagine synthase (glutamine-hydrolysing): MSZNOR_4768, MSZNOR_4770.
- L-Glutamate => L-Glutamine. ATP + L-Glutamate + Ammonia <=> ADP + Orthophosphate + L-Glutamine (R00253, EC 6.3.1.2). Catalysed by glutamine synthetase: glnA (MSZNOR_4253).
- L-Glutamine => L-Glutamate. 2 L-Glutamate + NADP+ <=> L-Glutamine + 2-Oxoglutarate + NADPH + H+ (R00114, EC 1.4.1.13). Catalysed by glutamate synthase (NADPH) small chain: gltD (MSZNOR_1154).
- Glycine <=> L-Serine. 5,10-Methylenetetrahydrofolate + Glycine + H2O <=> Tetrahydrofolate + L-Serine (R00945, EC 2.1.2.1). Catalysed by glycine hydroxymethyltransferase: glyA (MSZNOR_0957).
- L-Serine => Pyruvate. L-Serine <=> Pyruvate + Ammonia (R00220, EC 4.3.1.19). Catalysed by threonine dehydratase: MSZNOR_2043, ilvA.
- (S)-1-Pyrroline-5-carboxylate => L-Proline. L-Proline + NAD+ <=> (S)-1-Pyrroline-5-carboxylate + NADH + H+ (R01248, EC 1.5.1.2). Catalysed by pyrroline-5-carboxylate reductase: proC.
- O-Acetyl-L-serine => S-Sulfo-L-cysteine. O-Acetyl-L-serine + Thiosulfate <=> S-Sulfo-L-cysteine + Acetate (R03132, EC 2.5.1.144). Catalysed by S-sulfo-L-cysteine synthase (O-acetyl-L-serine-dependent): cysM (MSZNOR_4937).
- L-Histidinol => L-Histidine. L-Histidinol + 2 NAD+ + H2O <=> L-Histidine + 2 NADH + 2 H+ (R01158, EC 1.1.1.23). Catalysed by histidinol dehydrogenase: hisD.
- L-Leucine <=> 4-Methyl-2-oxopentanoate. L-Leucine + 2-Oxoglutarate <=> 4-Methyl-2-oxopentanoate + L-Glutamate (R01090, EC 2.6.1.42). Catalysed by branched-chain amino acid aminotransferase: ilvE.

Modules complete in this genome
- Valine/isoleucine biosynthesis, pyruvate => valine / 2-oxobutanoate => isoleucine (M00019)
- Shikimate pathway, phosphoenolpyruvate + erythrose-4P => chorismate (M00022)
- Tryptophan biosynthesis, chorismate => tryptophan (M00023)
- Histidine biosynthesis, PRPP => histidine (M00026)
- Ornithine biosynthesis, glutamate => ornithine (M00028)
- Formaldehyde assimilation, ribulose monophosphate pathway (M00345)
- Citrate cycle, first carbon oxidation, oxaloacetate => 2-oxoglutarate (M00010)
- Glycolysis, core module involving three-carbon compounds (M00002)
- PRPP biosynthesis, ribose-5P => PRPP (M00005)
- Pentose phosphate pathway, non-oxidative phase, fructose-6P => ribose-5P (M00007)
- Proline biosynthesis, glutamate => proline (M00015)
- Lysine biosynthesis, succinyl-DAP pathway, aspartate => lysine (M00016)
- Isoleucine biosynthesis, threonine => 2-oxobutanoate => isoleucine (M00570)
- Pentose phosphate pathway, archaea, fructose-6P => ribose-5P (M00580)
- Leucine biosynthesis, 2-oxoisovalerate => 2-oxoisocaproate (M00432)
- Arginine biosynthesis, ornithine => arginine (M00844)
